One subsystem of AGORA2 Ureaplasma urealyticum serovar 13 str ATCC 33698, a genome-scale metabolic model of Ureaplasma urealyticum serovar 13 str ATCC 33698, version 2.01: 7 reactions and 6 genes.

1. dCTP aminohydrolase (dUMP-forming)
   dCTP + 2 H2O → dUMP + Ammonium + Diphosphate  (cytosol)
   Genes: UUR13_RS01880 or WP_004025572.1
   MetaNetX MNXR93919

2. Deoxycytidine Deaminase, EC 3.5.4.5
   Deoxycytidine + H2O + H+ → Deoxyuridine + Ammonium  (cytosol)
   Genes: (WP_004025572.1 or UUR13_RS01880) or UUR13_RS03230
   Rhea 13436; KEGG R02485; MetaNetX MNXR97207

3. Thymidine Phosphorylase, EC 2.4.2.2, 2.4.2.4
   phosphate + Thymidine ⇌ 2-Deoxy-D-ribose 1-phosphate + Thymine  (cytosol)
   Genes: WP_004027212.1
   KEGG R01570; MetaNetX MNXR104887

4. P1,P4-Bis(5-nucleosyl)-tetraphosphate nucleotidohydrolase, EC 3.6.1.17
   H2O + P1,P4-Bis(5-uridyl) tetraphosphate; UppppU ⇌ 2 H+ + UMP + UTP  (cytosol)
   Genes: UUR13_RS00160
   MetaNetX MNXR73713

5. Cytidine Deaminase, EC 3.5.4.5
   Cytidine + H2O + H+ → Ammonium + Uridine  (cytosol)
   Genes: (UUR13_RS01880 or WP_004025572.1) or UUR13_RS03230
   Rhea 16072; KEGG R01878; MetaNetX MNXR97039

6. Pyrimidine-Nucleoside Phosphorylase (Uracil), EC 2.4.2.2, 2.4.2.3
   phosphate + Uridine ⇌ alpha-D-Ribose 1-phosphate + uracil  (cytosol)
   Genes: UUR13_RS03065
   Rhea 24391; KEGG R01876; MetaNetX MNXR103377

7. pyrimidine nucleoside phosphorylase cytosine, EC 2.4.2.2
   cytosine + alpha-D-Ribose 1-phosphate ⇌ Cytidine + phosphate  (cytosol)
   Genes: UUR13_RS03065
   MetaNetX MNXR4547

Genes: UUR13_RS01880, WP_004025572.1, UUR13_RS03230, UUR13_RS03065, WP_004027212.1, UUR13_RS00160

Subsystem: Pyrimidine catabolism